AGORA2 Escherichia coli O157 H7 str EC4009: Transport, periplasmatic (part 2 of 6)
Organism: Escherichia coli O157 H7 str EC4009
1127 reactions.

174. Release of B12 by SIMPle Diffusion, periplasmatic (CBLTDepp)
   Adenosylcobalamin [cytosol] → Adenosylcobalamin [periplasm]

175. 2-Oxoglutarate diffusion extracellular to periplasm (AKGtex)
   2-Oxoglutarate [extracellular space] ⇌ 2-Oxoglutarate [periplasm]

176. 2-oxoglutarate reversible transport via symport, periplasmatic (AKGt2rpp)
   2-Oxoglutarate [periplasm] + H+ [periplasm] ⇌ 2-Oxoglutarate [cytosol] + H+ [cytosol]

177. L-alanyl-L-aspartate diffusion extracellular to periplasm (ALAASPtex)
   L-alanyl-L-aspartate [extracellular space] ⇌ L-alanyl-L-aspartate [periplasm]

178. L-alanyl-L-aspartate transport via ABC system, periplasmatic (ALAASPabcpp)
   L-alanyl-L-aspartate [periplasm] + ATP [cytosol] + H2O [cytosol] → ADP [cytosol] + L-alanyl-L-aspartate [cytosol] + H+ [cytosol] + phosphate [cytosol]

179. L-alanyl-L-glutamine diffusion extracellular to periplasm (ALAGLNtex)
   L-alanyl-L-glutamine [extracellular space] ⇌ L-alanyl-L-glutamine [periplasm]

180. L-alanyl-L-glutamine transport via ABC system, periplasmatic (ALAGLNabcpp)
   L-alanyl-L-glutamine [periplasm] + ATP [cytosol] + H2O [cytosol] → ADP [cytosol] + L-alanyl-L-glutamine [cytosol] + H+ [cytosol] + phosphate [cytosol]

181. L-alanyl-L-glutamate diffusion extracellular to periplasm (ALAGLUtex)
   L-alanyl-L-glutamate [extracellular space] ⇌ L-alanyl-L-glutamate [periplasm]

182. L-alanyl-L-glutamate transport via ABC system, periplasmatic (ALAGLUabcpp)
   L-alanyl-L-glutamate [periplasm] + ATP [cytosol] + H2O [cytosol] → ADP [cytosol] + L-alanyl-L-glutamate [cytosol] + H+ [cytosol] + phosphate [cytosol]

183. L-alanylglycine diffusion extracellular to periplasm (ALAGLYtex)
   L-alanylglycine [extracellular space] ⇌ L-alanylglycine [periplasm]

184. L-alanylglycine transport via ABC system, periplasmatic (ALAGLYabcpp)
   L-alanylglycine [periplasm] + ATP [cytosol] + H2O [cytosol] → ADP [cytosol] + L-alanylglycine [cytosol] + H+ [cytosol] + phosphate [cytosol]

185. L-alanyl-L-histidine diffusion extracellular to periplasm (ALAHIStex)
   L-alanyl-L-histidine [extracellular space] ⇌ L-alanyl-L-histidine [periplasm]

186. L-alanyl-L-histidine transport via ABC system, periplasmatic (ALAHISabcpp)
   L-alanyl-L-histidine [periplasm] + ATP [cytosol] + H2O [cytosol] → ADP [cytosol] + L-alanyl-L-histidine [cytosol] + H+ [cytosol] + phosphate [cytosol]

187. L-alanyl-L-leucine diffusion extracellular to periplasm (ALALEUtex)
   L-alanyl-L-leucine [extracellular space] ⇌ L-alanyl-L-leucine [periplasm]

188. L-alanyl-L-leucine transport via ABC system, periplasmatic (ALALEUabcpp)
   L-alanyl-L-leucine [periplasm] + ATP [cytosol] + H2O [cytosol] → ADP [cytosol] + L-alanyl-L-leucine [cytosol] + H+ [cytosol] + phosphate [cytosol]

189. L-alanyl-L-threonine diffusion extracellular to periplasm (ALATHRtex)
   L-alanyl-L-threonine [extracellular space] ⇌ L-alanyl-L-threonine [periplasm]

190. L-alanyl-L-threonine transport via ABC system, periplasmatic (ALATHRabcpp)
   L-alanyl-L-threonine [periplasm] + ATP [cytosol] + H2O [cytosol] → ADP [cytosol] + L-alanyl-L-threonine [cytosol] + H+ [cytosol] + phosphate [cytosol]

191. D-alanine diffusion extracellular to periplasm (ALA_Dtex)
   D-alanine [extracellular space] ⇌ D-alanine [periplasm]

192. D-Alanine Transport via Proton Symport, periplasmatic (DALAt2rpp)
   D-alanine [periplasm] + H+ [periplasm] ⇌ D-alanine [cytosol] + H+ [cytosol]

193. L-alanine diffusion extracellular to periplasm (ALA_Ltex)
   L-alanine [extracellular space] ⇌ L-alanine [periplasm]

194. Transport of Alanine via Pat4, periplasmatic (ALAPAT4tepp)
   L-alanine [periplasm] ⇌ L-alanine [cytosol]

195. L-alanine transport in via proton symport, periplasmatic (ALAt2pp)
   L-alanine [periplasm] + H+ [periplasm] → L-alanine [cytosol] + H+ [cytosol]

196. Allantoin diffusion extracellular to periplasm (ALLTNtex)
   Allantoin [extracellular space] ⇌ Allantoin [periplasm]

197. Allatoin transport in via proton symport, periplasmatic (ALLTNt2rpp)
   Allantoin [periplasm] + H+ [periplasm] ⇌ Allantoin [cytosol] + H+ [cytosol]

198. 4-Hydroxyalprazolam Glucuronide diffusion extracellular to periplasm (ALPZ_4OH_GLCtex)
   4-Hydroxyalprazolam Glucuronide [extracellular space] ⇌ 4-Hydroxyalprazolam Glucuronide [periplasm]

199. Glucuronate transport in via proton symport 4-Hydroxyalprazolam Glucuronide, periplasmatic (ALPZ_4OH_GLCt2pp)
   4-Hydroxyalprazolam Glucuronide [periplasm] + H+ [periplasm] → 4-Hydroxyalprazolam Glucuronide [cytosol] + H+ [cytosol]

200. beta-glucuronidase reaction product export 4-Hydroxyalprazolam, periplasmatic (ALPZ_4OHtepp)
   4-Hydroxyalprazolam [cytosol] → 4-Hydroxyalprazolam [periplasm]

201. 4-Hydroxyalprazolam diffusion extracellular to periplasm (ALPZ_4OHtex)
   4-Hydroxyalprazolam [extracellular space] ⇌ 4-Hydroxyalprazolam [periplasm]

202. Alpha-Hydroxyalprazolam Glucuronide diffusion extracellular to periplasm (ALPZ_AOH_GLCtex)
   Alpha-Hydroxyalprazolam Glucuronide [extracellular space] ⇌ Alpha-Hydroxyalprazolam Glucuronide [periplasm]

203. Glucuronate transport in via proton symport Alpha-Hydroxyalprazolam Glucuronide, periplasmatic (ALPZ_AOH_GLCt2pp)
   Alpha-Hydroxyalprazolam Glucuronide [periplasm] + H+ [periplasm] → Alpha-Hydroxyalprazolam Glucuronide [cytosol] + H+ [cytosol]

204. beta-glucuronidase reaction product export Alpha-Hydroxyalprazolam, periplasmatic (ALPZ_AOHtepp)
   Alpha-Hydroxyalprazolam [cytosol] → Alpha-Hydroxyalprazolam [periplasm]

205. Alpha-Hydroxyalprazolam diffusion extracellular to periplasm (ALPZ_AOHtex)
   Alpha-Hydroxyalprazolam [extracellular space] ⇌ Alpha-Hydroxyalprazolam [periplasm]

206. Desmethylalfentanil Glucuronide (AM14 Glucuronide) diffusion extracellular to periplasm (AM14_GLCtex)
   Desmethylalfentanil Glucuronide (AM14 Glucuronide) [extracellular space] ⇌ Desmethylalfentanil Glucuronide (AM14 Glucuronide) [periplasm]

207. Glucuronate transport in via proton symport Desmethylalfentanil Glucuronide (AM14 Glucuronide), periplasmatic (AM14_GLCt2pp)
   Desmethylalfentanil Glucuronide (AM14 Glucuronide) [periplasm] + H+ [periplasm] → Desmethylalfentanil Glucuronide (AM14 Glucuronide) [cytosol] + H+ [cytosol]

208. beta-glucuronidase reaction product export Desmethylalfentanil (AM14), periplasmatic (AM14tepp)
   Desmethylalfentanil (AM14) [cytosol] → Desmethylalfentanil (AM14) [periplasm]

209. Desmethylalfentanil (AM14) diffusion extracellular to periplasm (AM14tex)
   Desmethylalfentanil (AM14) [extracellular space] ⇌ Desmethylalfentanil (AM14) [periplasm]

210. beta-glucuronidase reaction product export AM1c (cyclosporine), periplasmatic (AM1CCStepp)
   AM1c (cyclosporine) [cytosol] → AM1c (cyclosporine) [periplasm]

211. AM1c (cyclosporine) diffusion extracellular to periplasm (AM1CCStex)
   AM1c (cyclosporine) [extracellular space] ⇌ AM1c (cyclosporine) [periplasm]

212. AM1c-glucuronide (cyclosporine) diffusion extracellular to periplasm (AM1CGLCtex)
   AM1c-glucuronide (cyclosporine) [extracellular space] ⇌ AM1c-glucuronide (cyclosporine) [periplasm]

213. Glucuronate transport in via proton symport AM1c-glucuronide (cyclosporine), periplasmatic (AM1CGLCt2pp)
   AM1c-glucuronide (cyclosporine) [periplasm] + H+ [periplasm] → AM1c-glucuronide (cyclosporine) [cytosol] + H+ [cytosol]

214. N-(4-Hydroxyphenyl)Propanamide Glucuronide (AM5 Glucuronide) diffusion extracellular to periplasm (AM5_GLCtex)
   N-(4-Hydroxyphenyl)Propanamide Glucuronide (AM5 Glucuronide) [extracellular space] ⇌ N-(4-Hydroxyphenyl)Propanamide Glucuronide (AM5 Glucuronide) [periplasm]

215. Glucuronate transport in via proton symport N-(4-Hydroxyphenyl)Propanamide Glucuronide (AM5 Glucuronide), periplasmatic (AM5_GLCt2pp)
   N-(4-Hydroxyphenyl)Propanamide Glucuronide (AM5 Glucuronide) [periplasm] + H+ [periplasm] → N-(4-Hydroxyphenyl)Propanamide Glucuronide (AM5 Glucuronide) [cytosol] + H+ [cytosol]

216. beta-glucuronidase reaction product export N-(4-Hydroxyphenyl)Propanamide (AM5), periplasmatic (AM5tepp)
   N-(4-Hydroxyphenyl)Propanamide (AM5) [cytosol] → N-(4-Hydroxyphenyl)Propanamide (AM5) [periplasm]

217. N-(4-Hydroxyphenyl)Propanamide (AM5) diffusion extracellular to periplasm (AM5tex)
   N-(4-Hydroxyphenyl)Propanamide (AM5) [extracellular space] ⇌ N-(4-Hydroxyphenyl)Propanamide (AM5) [periplasm]

218. Desmethylnoralfentanil Glucuronide (AM6 Glucuronide) diffusion extracellular to periplasm (AM6_GLCtex)
   Desmethylnoralfentanil Glucuronide (AM6 Glucuronide) [extracellular space] ⇌ Desmethylnoralfentanil Glucuronide (AM6 Glucuronide) [periplasm]

219. Glucuronate transport in via proton symport Desmethylnoralfentanil Glucuronide (AM6 Glucuronide), periplasmatic (AM6_GLCt2pp)
   Desmethylnoralfentanil Glucuronide (AM6 Glucuronide) [periplasm] + H+ [periplasm] → Desmethylnoralfentanil Glucuronide (AM6 Glucuronide) [cytosol] + H+ [cytosol]

220. beta-glucuronidase reaction product export Desmethylnoralfentanil (AM6), periplasmatic (AM6tepp)
   Desmethylnoralfentanil (AM6) [cytosol] → Desmethylnoralfentanil (AM6) [periplasm]

221. Desmethylnoralfentanil (AM6) diffusion extracellular to periplasm (AM6tex)
   Desmethylnoralfentanil (AM6) [extracellular space] ⇌ Desmethylnoralfentanil (AM6) [periplasm]

222. Carboxylamiodarone Glucuronide (M19) diffusion extracellular to periplasm (AMIO_C_GLCtex)
   Carboxylamiodarone Glucuronide (M19) [extracellular space] ⇌ Carboxylamiodarone Glucuronide (M19) [periplasm]

223. Glucuronate transport in via proton symport Carboxylamiodarone Glucuronide (M19), periplasmatic (AMIO_C_GLCt2pp)
   Carboxylamiodarone Glucuronide (M19) [periplasm] + H+ [periplasm] → Carboxylamiodarone Glucuronide (M19) [cytosol] + H+ [cytosol]

224. beta-glucuronidase reaction product export Carboxylamiodarone (M12), periplasmatic (AMIO_Ctepp)
   Carboxylamiodarone (M12) [cytosol] → Carboxylamiodarone (M12) [periplasm]

225. Carboxylamiodarone (M12) diffusion extracellular to periplasm (AMIO_Ctex)
   Carboxylamiodarone (M12) [extracellular space] ⇌ Carboxylamiodarone (M12) [periplasm]

226. Amiodarone Glucuronide (M16) diffusion extracellular to periplasm (AMIO_GLCtex)
   Amiodarone Glucuronide (M16) [extracellular space] ⇌ Amiodarone Glucuronide (M16) [periplasm]

227. Glucuronate transport in via proton symport Amiodarone Glucuronide (M16), periplasmatic (AMIO_GLCt2pp)
   Amiodarone Glucuronide (M16) [periplasm] + H+ [periplasm] → Amiodarone Glucuronide (M16) [cytosol] + H+ [cytosol]

228. beta-glucuronidase reaction product export Amiodarone, periplasmatic (AMIOtepp)
   Amiodarone [cytosol] → Amiodarone [periplasm]

229. Amiodarone diffusion extracellular to periplasm (AMIOtex)
   Amiodarone [extracellular space] ⇌ Amiodarone [periplasm]

230. Amantadine M6 Glucuronide diffusion extracellular to periplasm (AMNTD_M6_GLCtex)
   Amantadine M6 Glucuronide [extracellular space] ⇌ Amantadine M6 Glucuronide [periplasm]

231. Glucuronate transport in via proton symport Amantadine M6 Glucuronide, periplasmatic (AMNTD_M6_GLCt2pp)
   Amantadine M6 Glucuronide [periplasm] + H+ [periplasm] → Amantadine M6 Glucuronide [cytosol] + H+ [cytosol]

232. beta-glucuronidase reaction product export Oxidation Product Of M3 M6, periplasmatic (AMNTD_M6tepp)
   Oxidation Product Of M3 M6 [cytosol] → Oxidation Product Of M3 M6 [periplasm]

233. Oxidation Product Of M3 M6 diffusion extracellular to periplasm (AMNTD_M6tex)
   Oxidation Product Of M3 M6 [extracellular space] ⇌ Oxidation Product Of M3 M6 [periplasm]

234. 4-Aminobenzoylglycine Glucuronide diffusion extracellular to periplasm (AMN_B_GLY_GLCtex)
   4-Aminobenzoylglycine Glucuronide [extracellular space] ⇌ 4-Aminobenzoylglycine Glucuronide [periplasm]

235. Glucuronate transport in via proton symport 4-Aminobenzoylglycine Glucuronide, periplasmatic (AMN_B_GLY_GLCt2pp)
   4-Aminobenzoylglycine Glucuronide [periplasm] + H+ [periplasm] → 4-Aminobenzoylglycine Glucuronide [cytosol] + H+ [cytosol]

236. beta-glucuronidase reaction product export 4-Aminobenzoylglycine, periplasmatic (AMN_B_GLYtepp)
   4-Aminobenzoylglycine [cytosol] → 4-Aminobenzoylglycine [periplasm]

237. 4-Aminobenzoylglycine diffusion extracellular to periplasm (AMN_B_GLYtex)
   4-Aminobenzoylglycine [extracellular space] ⇌ 4-Aminobenzoylglycine [periplasm]

238. 7-Amino Nitrozepam diffusion extracellular to periplasm (ANZPtex)
   7-Amino Nitrozepam [extracellular space] ⇌ 7-Amino Nitrozepam [periplasm]

239. L-arabinose diffusion extracellular to periplasm (ARAB_Ltex)
   L-arabinose [extracellular space] ⇌ L-arabinose [periplasm]

240. L-arabinose transport via ABC system, periplasmatic (ARBabcpp), EC 3.6.3.17
   L-arabinose [periplasm] + ATP [cytosol] + H2O [cytosol] → ADP [cytosol] + L-arabinose [cytosol] + H+ [cytosol] + phosphate [cytosol]

241. Arbutin diffusion extracellular to periplasm (ARBTtex)
   Arbutin [extracellular space] ⇌ Arbutin [periplasm]

242. arbutin transport via PEP:Pyr PTS, periplasmatic (ARBTptspp)
   Arbutin [periplasm] + Phosphoenolpyruvate [cytosol] → Arbutin 6-phosphate [cytosol] + Pyruvate [cytosol]

243. L-arginine diffusion extracellular to periplasm (ARG_Ltex)
   L-arginine [extracellular space] ⇌ L-arginine [periplasm]

244. Y+Lat2 Utilized Transport, periplasmatic (r1667pp)
   L-arginine [periplasm] + Ornithine [cytosol] ⇌ L-arginine [cytosol] + Ornithine [periplasm]

245. ornithine transport via ABC system, periplasmatic (ORNabcpp), EC 3.6.3.21
   ATP [cytosol] + H2O [cytosol] + Ornithine [periplasm] → ADP [cytosol] + H+ [cytosol] + Ornithine [cytosol] + phosphate [cytosol]

246. putrescine/ornithine antiporter, periplasmatic (PTRCORNt7pp)
   Ornithine [cytosol] + Putrescine [periplasm] ⇌ Ornithine [periplasm] + Putrescine [cytosol]

247. Ornithine diffusion extracellular to periplasm (ORNtex)
   Ornithine [extracellular space] ⇌ Ornithine [periplasm]

248. putrescine excretion (cytosol to extracellular), periplasmatic (PTRCtex2pp)
   Putrescine [cytosol] → Putrescine [periplasm]

249. Putrescine-ABC transport, periplasmatic (PTRCabcpp), EC 3.6.3.31
   ATP [cytosol] + H2O [cytosol] + Putrescine [periplasm] → ADP [cytosol] + H+ [cytosol] + phosphate [cytosol] + Putrescine [cytosol]

250. putrescine transport in via proton symport, periplasmatic (PTRCt2pp)
   H+ [periplasm] + Putrescine [periplasm] → H+ [cytosol] + Putrescine [cytosol]

251. Putrescine diffusion extracellular to periplasm (PTRCtex)
   Putrescine [extracellular space] ⇌ Putrescine [periplasm]

252. L-asparagine diffusion extracellular to periplasm (ASN_Ltex)
   L-asparagine [extracellular space] ⇌ L-asparagine [periplasm]

253. L-asparagine reversible transport via proton symport, periplasmatic (ASNt2rpp)
   L-asparagine [periplasm] + H+ [periplasm] ⇌ L-asparagine [cytosol] + H+ [cytosol]

254. arsenite diffusion extracellular to periplasm (ASO3tex)
   arsenite [extracellular space] ⇌ arsenite [periplasm]

255. arsenite transport via diffusion, periplasmatic (ASO3tpp)
   arsenite [periplasm] ⇌ arsenite [cytosol]

256. arsenate diffusion extracellular to periplasm (ASO4tex)
   arsenate [extracellular space] ⇌ arsenate [periplasm]

257. Arsenate transport via permease, periplasmatic (ASO4tpp)
   arsenate [periplasm] ⇌ arsenate [cytosol]

258. L-aspartate diffusion extracellular to periplasm (ASP_Ltex)
   L-aspartate [extracellular space] ⇌ L-aspartate [periplasm]

259. L-aspartate transport via ABC system, periplasmatic (ASPabcpp), EC 3.6.3.21
   L-aspartate [periplasm] + ATP [cytosol] + H2O [cytosol] → ADP [cytosol] + L-aspartate [cytosol] + H+ [cytosol] + phosphate [cytosol]

260. Aspartate transport via proton symport (2 H) irreversible, periplasmatic (ASPt2_2ipp)
   L-aspartate [periplasm] + 2 H+ [periplasm] → L-aspartate [cytosol] + 2 H+ [cytosol]

261. L-asparate transport via proton symport (3 H), periplasmatic (ASPt2_3pp)
   L-aspartate [periplasm] + 3 H+ [periplasm] → L-aspartate [cytosol] + 3 H+ [cytosol]

262. beta-glucuronidase reaction product export atorvastatin-acid, periplasmatic (ATVACIDtepp)
   atorvastatin-acid [cytosol] → atorvastatin-acid [periplasm]

263. atorvastatin-acid diffusion extracellular to periplasm (ATVACIDtex)
   atorvastatin-acid [extracellular space] ⇌ atorvastatin-acid [periplasm]

264. atorvastatin-acyl-glucuronide / G2 diffusion extracellular to periplasm (ATVACYLGLUCtex)
   atorvastatin-acyl-glucuronide / G2 [extracellular space] ⇌ atorvastatin-acyl-glucuronide / G2 [periplasm]

265. Glucuronate transport in via proton symport atorvastatin-acyl-glucuronide / G2, periplasmatic (ATVACYLGLUCt2pp)
   atorvastatin-acyl-glucuronide / G2 [periplasm] + H+ [periplasm] → atorvastatin-acyl-glucuronide / G2 [cytosol] + H+ [cytosol]

266. atorvastatin-ether-glucuronide -G1 diffusion extracellular to periplasm (ATVETHGLUCtex)
   atorvastatin-ether-glucuronide -G1 [extracellular space] ⇌ atorvastatin-ether-glucuronide -G1 [periplasm]

267. Glucuronate transport in via proton symport atorvastatin-ether-glucuronide -G1, periplasmatic (ATVETHGLUCt2pp)
   atorvastatin-ether-glucuronide -G1 [periplasm] + H+ [periplasm] → atorvastatin-ether-glucuronide -G1 [cytosol] + H+ [cytosol]

268. atorvastatin-lactone-ether-glucuronide / G3 diffusion extracellular to periplasm (ATVLACGLUCtex)
   atorvastatin-lactone-ether-glucuronide / G3 [extracellular space] ⇌ atorvastatin-lactone-ether-glucuronide / G3 [periplasm]

269. Glucuronate transport in via proton symport atorvastatin-lactone-ether-glucuronide / G3, periplasmatic (ATVLACGLUCt2pp)
   atorvastatin-lactone-ether-glucuronide / G3 [periplasm] + H+ [periplasm] → atorvastatin-lactone-ether-glucuronide / G3 [cytosol] + H+ [cytosol]

270. beta-glucuronidase reaction product export atorvastatin-lactone, periplasmatic (ATVLACtepp)
   atorvastatin-lactone [cytosol] → atorvastatin-lactone [periplasm]

271. atorvastatin-lactone diffusion extracellular to periplasm (ATVLACtex)
   atorvastatin-lactone [extracellular space] ⇌ atorvastatin-lactone [periplasm]

272. Bis-(P-Hydroxy-Phenyl)-Pyridyl-2-Methane Glucuronide diffusion extracellular to periplasm (BHPM_GLCtex)
   Bis-(P-Hydroxy-Phenyl)-Pyridyl-2-Methane Glucuronide [extracellular space] ⇌ Bis-(P-Hydroxy-Phenyl)-Pyridyl-2-Methane Glucuronide [periplasm]

273. Glucuronate transport in via proton symport Bis-(P-Hydroxy-Phenyl)-Pyridyl-2-Methane Glucuronide, periplasmatic (BHPM_GLCt2pp)
   Bis-(P-Hydroxy-Phenyl)-Pyridyl-2-Methane Glucuronide [periplasm] + H+ [periplasm] → Bis-(P-Hydroxy-Phenyl)-Pyridyl-2-Methane Glucuronide [cytosol] + H+ [cytosol]

274. beta-glucuronidase reaction product export (Bis-(P-Hydroxyphenyl)-Pyridyl-2-Methane, periplasmatic (BHPMtepp)
   (Bis-(P-Hydroxyphenyl)-Pyridyl-2-Methane [cytosol] → (Bis-(P-Hydroxyphenyl)-Pyridyl-2-Methane [periplasm]

275. (Bis-(P-Hydroxyphenyl)-Pyridyl-2-Methane diffusion extracellular to periplasm (BHPMtex)
   (Bis-(P-Hydroxyphenyl)-Pyridyl-2-Methane [extracellular space] ⇌ (Bis-(P-Hydroxyphenyl)-Pyridyl-2-Methane [periplasm]

276. beta-glucuronidase reaction product export BILR 355, periplasmatic (BILR_355tepp)
   BILR 355 [cytosol] → BILR 355 [periplasm]

277. BILR 355 diffusion extracellular to periplasm (BILR_355tex)
   BILR 355 [extracellular space] ⇌ BILR 355 [periplasm]

278. BILR M10 diffusion extracellular to periplasm (BILR_M10tex)
   BILR M10 [extracellular space] ⇌ BILR M10 [periplasm]

279. Glucuronate transport in via proton symport BILR M10, periplasmatic (BILR_M10t2pp)
   BILR M10 [periplasm] + H+ [periplasm] → BILR M10 [cytosol] + H+ [cytosol]

280. BILR M12 diffusion extracellular to periplasm (BILR_M12tex)
   BILR M12 [extracellular space] ⇌ BILR M12 [periplasm]

281. Glucuronate transport in via proton symport BILR M12, periplasmatic (BILR_M12t2pp)
   BILR M12 [periplasm] + H+ [periplasm] → BILR M12 [cytosol] + H+ [cytosol]

282. beta-glucuronidase reaction product export BILR M14, periplasmatic (BILR_M14tepp)
   BILR M14 [cytosol] → BILR M14 [periplasm]

283. BILR M14 diffusion extracellular to periplasm (BILR_M14tex)
   BILR M14 [extracellular space] ⇌ BILR M14 [periplasm]

284. BILR M15 diffusion extracellular to periplasm (BILR_M15tex)
   BILR M15 [extracellular space] ⇌ BILR M15 [periplasm]

285. Glucuronate transport in via proton symport BILR M15, periplasmatic (BILR_M15t2pp)
   BILR M15 [periplasm] + H+ [periplasm] → BILR M15 [cytosol] + H+ [cytosol]

286. BILR M16 diffusion extracellular to periplasm (BILR_M16tex)
   BILR M16 [extracellular space] ⇌ BILR M16 [periplasm]

287. Glucuronate transport in via proton symport BILR M16, periplasmatic (BILR_M16t2pp)
   BILR M16 [periplasm] + H+ [periplasm] → BILR M16 [cytosol] + H+ [cytosol]

288. beta-glucuronidase reaction product export BILR M7, periplasmatic (BILR_M7tepp)
   BILR M7 [cytosol] → BILR M7 [periplasm]

289. BILR M7 diffusion extracellular to periplasm (BILR_M7tex)
   BILR M7 [extracellular space] ⇌ BILR M7 [periplasm]

290. Bosentan Glucuronide diffusion extracellular to periplasm (BSN_GLCtex)
   Bosentan Glucuronide [extracellular space] ⇌ Bosentan Glucuronide [periplasm]

291. Glucuronate transport in via proton symport Bosentan Glucuronide, periplasmatic (BSN_GLCt2pp)
   Bosentan Glucuronide [periplasm] + H+ [periplasm] → Bosentan Glucuronide [cytosol] + H+ [cytosol]

292. beta-glucuronidase reaction product export Bosentan, periplasmatic (BSNtepp)
   Bosentan [cytosol] → Bosentan [periplasm]

293. Bosentan diffusion extracellular to periplasm (BSNtex)
   Bosentan [extracellular space] ⇌ Bosentan [periplasm]

294. Biotin diffusion extracellular to periplasm (BTNtex)
   Biotin [extracellular space] ⇌ Biotin [periplasm]

295. Biotin uptake via permease (reversible), periplasmatic (BTNT5rpp)
   Biotin [periplasm] ⇌ Biotin [cytosol]

296. butanesulfonate diffusion extracellular to periplasm (BUTSO3tex)
   butanesulfonate [extracellular space] ⇌ butanesulfonate [periplasm]

297. butanesulfonate transport via ABC system, periplasmatic (BUTSO3abcpp)
   ATP [cytosol] + butanesulfonate [periplasm] + H2O [cytosol] → ADP [cytosol] + butanesulfonate [cytosol] + H+ [cytosol] + phosphate [cytosol]

298. Benzamide transport via proton symport, periplasm (BZAMt2rpp)
   Benzamide [periplasm] + H+ [periplasm] ⇌ Benzamide [cytosol] + H+ [cytosol]

299. Benzoic Acid Glucuronide diffusion extracellular to periplasm (BZ_GLCtex)
   Benzoic Acid Glucuronide [extracellular space] ⇌ Benzoic Acid Glucuronide [periplasm]

300. Glucuronate transport in via proton symport Benzoic Acid Glucuronide, periplasmatic (BZ_GLCt2pp)
   Benzoic Acid Glucuronide [periplasm] + H+ [periplasm] → Benzoic Acid Glucuronide [cytosol] + H+ [cytosol]

301. beta-glucuronidase reaction product export Benzoate, periplasmatic (BZtepp)
   benzoate [cytosol] → benzoate [periplasm]

302. benzoate diffusion extracellular to periplasm (BZtex)
   benzoate [extracellular space] ⇌ benzoate [periplasm]

303. chenodeoxycholate diffusion extracellular to periplasm (C02528tex)
   chenodeoxycholate [extracellular space] ⇌ chenodeoxycholate [periplasm]

304. Bile acid transport, chenodeoxycholate, periplasmatic (BIACt2pp)
   chenodeoxycholate [periplasm] + H+ [periplasm] ⇌ chenodeoxycholate [cytosol] + H+ [cytosol]

305. calcium(2+) diffusion extracellular to periplasm (CA2tex), EC 3.6.3.8
   calcium(2+) [extracellular space] ⇌ calcium(2+) [periplasm]

306. Calcium transport via proton antiport, irreversible, periplasmatic (CAt4ipp)
   calcium(2+) [periplasm] + H+ [cytosol] → calcium(2+) [cytosol] + H+ [periplasm]

307. S-carboxy ibuprofen glucuronide diffusion extracellular to periplasm (CARIBUPGLU_Stex)
   S-carboxy ibuprofen glucuronide [extracellular space] ⇌ S-carboxy ibuprofen glucuronide [periplasm]

308. Glucuronate transport in via proton symport (in),S-carboxy ibuprofen glucuronide, periplasmatic (CARIBUPGLU_St2pp)
   S-carboxy ibuprofen glucuronide [periplasm] + H+ [periplasm] → S-carboxy ibuprofen glucuronide [cytosol] + H+ [cytosol]

309. beta-glucuronidase reaction product export,S-carboxy ibuprofen, periplasmatic (CARIBUP_Stepp)
   S-carboxy ibuprofen [cytosol] → S-carboxy ibuprofen [periplasm]

310. S-carboxy ibuprofen diffusion extracellular to periplasm (CARIBUP_Stex)
   S-carboxy ibuprofen [extracellular space] ⇌ S-carboxy ibuprofen [periplasm]

311. Cob(I)alamin diffusion extracellular to periplasm (CBL1tex)
   Cob(I)alamin [extracellular space] ⇌ Cob(I)alamin [periplasm]

312. Cob(1)alamin transport via ABC system, periplasmatic (CBL1abcpp), EC 3.6.3.33
   ATP [cytosol] + Cob(I)alamin [periplasm] + H2O [cytosol] → ADP [cytosol] + Cob(I)alamin [cytosol] + H+ [cytosol] + phosphate [cytosol]

313. Cobalamin secretion, periplasmatic (CBl1tepp)
   Cob(I)alamin [cytosol] → Cob(I)alamin [periplasm]

314. Cob(II)alamin diffusion extracellular to periplasm (CBL2tex)
   Cob(II)alamin [extracellular space] ⇌ Cob(II)alamin [periplasm]

315. Cob(II)alamin transport via ABC system, periplasmatic (CBL2abcpp)
   ATP [cytosol] + Cob(II)alamin [periplasm] + H2O [cytosol] → ADP [cytosol] + Cob(II)alamin [cytosol] + H+ [cytosol] + phosphate [cytosol]

316. Carbamazepine Glucuronide diffusion extracellular to periplasm (CBZ_GLCtex)
   Carbamazepine Glucuronide [extracellular space] ⇌ Carbamazepine Glucuronide [periplasm]

317. Glucuronate transport in via proton symport Carbamazepine Glucuronide, periplasmatic (CBZ_GLCt2pp)
   Carbamazepine Glucuronide [periplasm] + H+ [periplasm] → Carbamazepine Glucuronide [cytosol] + H+ [cytosol]

318. beta-glucuronidase reaction product export Carbamazepine, periplasmatic (CBZtepp)
   Carbamazepine [cytosol] → Carbamazepine [periplasm]

319. Carbamazepine diffusion extracellular to periplasm (CBZtex)
   Carbamazepine [extracellular space] ⇌ Carbamazepine [periplasm]

320. cadmium transport out via ABC system, periplasmatic (CD2abc1pp)
   ATP [cytosol] + Cadmium [cytosol] + H2O [cytosol] → ADP [cytosol] + Cadmium [periplasm] + H+ [cytosol] + phosphate [cytosol]

321. Cadmium diffusion extracellular to periplasm (CD2tex)
   Cadmium [extracellular space] ⇌ Cadmium [periplasm]

322. CD6168 Glucuronide diffusion extracellular to periplasm (CD6168_GLCtex)
   CD6168 Glucuronide [extracellular space] ⇌ CD6168 Glucuronide [periplasm]

323. Glucuronate transport in via proton symport CD6168 Glucuronide, periplasmatic (CD6168_GLCt2pp)
   CD6168 Glucuronide [periplasm] + H+ [periplasm] → CD6168 Glucuronide [cytosol] + H+ [cytosol]

324. beta-glucuronidase reaction product export CD6168, periplasmatic (CD6168tepp)
   CD6168 [cytosol] → CD6168 [periplasm]

325. CD6168 diffusion extracellular to periplasm (CD6168tex)
   CD6168 [extracellular space] ⇌ CD6168 [periplasm]

326. L-cysteinylglycine diffusion extracellular to periplasm (CGLYtex)
   L-cysteinylglycine [extracellular space] ⇌ L-cysteinylglycine [periplasm]

327. L-cysteinylglycine transport via ABC system, periplasmatic (CGLYabcpp)
   ATP [cytosol] + L-cysteinylglycine [periplasm] + H2O [cytosol] → ADP [cytosol] + L-cysteinylglycine [cytosol] + H+ [cytosol] + phosphate [cytosol]

328. Chloramphenicol 3-Glucuronide diffusion extracellular to periplasm (CHLPHNCL_GLCtex)
   Chloramphenicol 3-Glucuronide [extracellular space] ⇌ Chloramphenicol 3-Glucuronide [periplasm]

329. Glucuronate transport in via proton symport Chloramphenicol 3-Glucuronide, periplasmatic (CHLPHNCL_GLCt2pp)
   Chloramphenicol 3-Glucuronide [periplasm] + H+ [periplasm] → Chloramphenicol 3-Glucuronide [cytosol] + H+ [cytosol]

330. beta-glucuronidase reaction product export Chloramphenicol, periplasmatic (CHLPHNCLtepp)
   Chloramphenicol [cytosol] → Chloramphenicol [periplasm]

331. Chloramphenicol diffusion extracellular to periplasm (CHLPHNCLtex)
   Chloramphenicol [extracellular space] ⇌ Chloramphenicol [periplasm]

332. Cholate diffusion extracellular to periplasm (CHOLATEtex)
   Cholate [extracellular space] ⇌ Cholate [periplasm]

333. Bile acid transport, cholate, periplasmatic (BIACt1pp)
   Cholate [periplasm] + H+ [periplasm] ⇌ Cholate [cytosol] + H+ [cytosol]

334. Choline diffusion extracellular to periplasm (CHOLtex)
   Choline [extracellular space] ⇌ Choline [periplasm]

335. choline transport via proton symport, reversible, periplasmatic (CHLt2rpp)
   Choline [periplasm] + H+ [periplasm] ⇌ Choline [cytosol] + H+ [cytosol]

336. Citrate diffusion extracellular to periplasm (CITtex)
   Citrate [extracellular space] ⇌ Citrate [periplasm]

337. Citrate transport via succinate antiport, periplasmatic (CITt7pp)
   Citrate [periplasm] + Succinate [cytosol] ⇌ Citrate [cytosol] + Succinate [periplasm]

338. succinate transport via proton symport (2 H), periplasmatic (SUCCt2_2pp)
   2 H+ [periplasm] + Succinate [periplasm] → 2 H+ [cytosol] + Succinate [cytosol]

339. Succinate transport via diffusion, periplasmatic (SUCCtpp)
   Succinate [cytosol] ⇌ Succinate [periplasm]

340. Succintate transport via proton symport (3 H), periplasmatic (SUCCt2_3pp)
   3 H+ [periplasm] + Succinate [periplasm] → 3 H+ [cytosol] + Succinate [cytosol]

341. Succinate diffusion extracellular to periplasm (SUCCtex)
   Succinate [extracellular space] ⇌ Succinate [periplasm]

342. Carboxycelecoxib Glucuronide diffusion extracellular to periplasm (CLCXB_C_GLCtex)
   Carboxycelecoxib Glucuronide [extracellular space] ⇌ Carboxycelecoxib Glucuronide [periplasm]

343. Glucuronate transport in via proton symport Carboxycelecoxib Glucuronide, periplasmatic (CLCXB_C_GLCt2pp)
   Carboxycelecoxib Glucuronide [periplasm] + H+ [periplasm] → Carboxycelecoxib Glucuronide [cytosol] + H+ [cytosol]

344. beta-glucuronidase reaction product export Carboxycelecoxib, periplasmatic (CLCXB_Ctepp)
   Carboxycelecoxib [cytosol] → Carboxycelecoxib [periplasm]

345. Carboxycelecoxib diffusion extracellular to periplasm (CLCXB_Ctex)
   Carboxycelecoxib [extracellular space] ⇌ Carboxycelecoxib [periplasm]

346. Celecoxib Glucuronide diffusion extracellular to periplasm (CLCXB_GLCtex)
   Celecoxib Glucuronide [extracellular space] ⇌ Celecoxib Glucuronide [periplasm]

347. Glucuronate transport in via proton symport Celecoxib Glucuronide, periplasmatic (CLCXB_GLCt2pp)
   Celecoxib Glucuronide [periplasm] + H+ [periplasm] → Celecoxib Glucuronide [cytosol] + H+ [cytosol]

348. beta-glucuronidase reaction product export Celecoxib, periplasmatic (CLCXBtepp)
   Celecoxib [cytosol] → Celecoxib [periplasm]

349. Celecoxib diffusion extracellular to periplasm (CLCXBtex)
   Celecoxib [extracellular space] ⇌ Celecoxib [periplasm]

350. beta-glucuronidase reaction product export Clopidogrel Carboxylic Acid, periplasmatic (CLOBI_Ctepp)
   Clopidogrel Carboxylic Acid [cytosol] → Clopidogrel Carboxylic Acid [periplasm]

351. Clopidogrel Carboxylic Acid diffusion extracellular to periplasm (CLOBI_Ctex)
   Clopidogrel Carboxylic Acid [extracellular space] ⇌ Clopidogrel Carboxylic Acid [periplasm]

352. Clopidogrel Acyl-Beta-D-Glucuronide diffusion extracellular to periplasm (CLOBI_GLCtex)
   Clopidogrel Acyl-Beta-D-Glucuronide [extracellular space] ⇌ Clopidogrel Acyl-Beta-D-Glucuronide [periplasm]

353. Glucuronate transport in via proton symport Clopidogrel Acyl-Beta-D-Glucuronide, periplasmatic (CLOBI_GLCt2pp)
   Clopidogrel Acyl-Beta-D-Glucuronide [periplasm] + H+ [periplasm] → Clopidogrel Acyl-Beta-D-Glucuronide [cytosol] + H+ [cytosol]

354. Chloride diffusion extracellular to periplasm (CLtex)
   Chloride [extracellular space] ⇌ Chloride [periplasm]

355. Major Facilitator(MFS) TCDB:2.A.1.14.6, periplasmatic (r2137pp)
   Chloride [periplasm] ⇌ Chloride [cytosol]

356. carbon dioxide diffusion extracellular to periplasm (CO2tex)
   CO2 [extracellular space] ⇌ CO2 [periplasm]

357. CO2 Transporter via Diffusion, periplasmatic (CO2tpp)
   CO2 [periplasm] ⇌ CO2 [cytosol]

358. Co2+ diffusion extracellular to periplasm (COBALT2tex)
   Co2+ [extracellular space] ⇌ Co2+ [periplasm]

359. cobalt transport in/out via permease (no H+), periplasmatic (COBALTt5pp)
   Co2+ [cytosol] ⇌ Co2+ [periplasm]

360. L-Carnitine diffusion extracellular to periplasm (CRNtex)
   L-Carnitine [extracellular space] ⇌ L-Carnitine [periplasm]

361. Carnitine/butyrobetaine antiporter, periplasmatic (CRNt7pp)
   L-Carnitine [periplasm] + gamma-butyrobetaine [cytosol] ⇌ L-Carnitine [cytosol] + gamma-butyrobetaine [periplasm]

362. gamma-butyrobetaine diffusion extracellular to periplasm (GBBTNtex)
   gamma-butyrobetaine [extracellular space] ⇌ gamma-butyrobetaine [periplasm]

363. beta-glucuronidase reaction product export cerivastatin-M1, periplasmatic (CRVSM1tepp)
   cerivastatin-M1 [cytosol] → cerivastatin-M1 [periplasm]

364. cerivastatin-M1 diffusion extracellular to periplasm (CRVSM1tex)
   cerivastatin-M1 [extracellular space] ⇌ cerivastatin-M1 [periplasm]

365. beta-glucuronidase reaction product export cerivastatin-M23, periplasmatic (CRVSM23tepp)
   cerivastatin-M23 [cytosol] → cerivastatin-M23 [periplasm]

366. cerivastatin-M23 diffusion extracellular to periplasm (CRVSM23tex)
   cerivastatin-M23 [extracellular space] ⇌ cerivastatin-M23 [periplasm]

367. cytosine diffusion extracellular to periplasm (CSNtex)
   cytosine [extracellular space] ⇌ cytosine [periplasm]

368. cytosine transport in via proton symport, periplasmatic (CSNt2pp)
   cytosine [periplasm] + H+ [periplasm] → cytosine [cytosol] + H+ [cytosol]